Beta-alanine metabolism in Escherichia coli KTE68
Subsystem of AGORA2 Escherichia coli KTE68, a genome-scale metabolic model of Escherichia coli KTE68, version 2.01. It holds 8 reactions and 19 genes.

reaction | equation | compartment | EC | gene rule | PMID
ABUTD: Aminobutyraldehyde Dehydrogenase | 4-Aminobutanal + Water + Nicotinamide adenine dinucleotide -> 4-Aminobutanoate + 2 proton + Nicotinamide adenine dinucleotide - reduced | cytosol | 1.2.1.-, 1.2.1.19, 1.2.1.3 | (WP_000115926.1 or WP_000153502.1 or WP_001309845.1 or WP_001075682.1 or WP_001065562.1) or A1U9_RS14175 or (WP_001289182.1 or WP_000799946.1 or A1U9_RS03035) or A1U9_RS14300 | -
ABUTR: 4-Aminobutyraldehyde:nad[c]+ oxidoreductase | 4-Aminobutanal + Water + Nicotinamide adenine dinucleotide phosphate <-> 4-Aminobutanoate + 2 proton + Nicotinamide adenine dinucleotide phosphate - reduced | cytosol | 1.2.1.3 | WP_000115926.1 or WP_000153502.1 or WP_001309845.1 or WP_001075682.1 or WP_001065562.1 | -
ASP1DC: Aspartate 1-Decarboxylase | L-aspartate + proton -> beta-alanine + Carbon dioxide | cytosol | 4.1.1.11, 4.1.1.15 | 1182675.3.5388.peg | -
BAMHH: beta-Alanyl-N(pai)-methyl-L-histidine hydrolase | Anserine + Water <-> 3-Methylhistidine + beta-alanine | cytosol | - | WP_000444561.1 | -
CEBALAOR: N-(D-1-carboxyethyl)-beta-alanine:NAD+ oxidoreductase(beta-alanine-forming) | beta-Alanopine + Water + Nicotinamide adenine dinucleotide <-> beta-alanine + proton + Nicotinamide adenine dinucleotide - reduced + Pyruvate | cytosol | - | WP_000624375.1 or A1U9_RS0126485 | -
NABALAAH: N-Acetyl-beta-alanine amidohydrolase | Water + N-Acetyl-beta-alanine <-> Acetate + beta-alanine | cytosol | - | A1U9_RS23265 or WP_001309781.1 or WP_000271154.1 | -
BACOAAL: beta-Alanyl-CoA cmmonia-lyase | beta-Alanyl-CoA <-> proton + Ammonium + acryloyl-CoA(4-) | cytosol | - | WP_001230087.1 or A1U9_RS00215 | -
BAMPPALDOX: Beta-Aminopropion Aldehyde:NAD+ Oxidoreductase | beta-Aminopropion aldehyde + Water + Nicotinamide adenine dinucleotide -> beta-alanine + 2 proton + Nicotinamide adenine dinucleotide - reduced | cytosol | - | (WP_000153502.1 or WP_000115926.1 or WP_001065562.1 or WP_001075682.1 or WP_001309845.1) or A1U9_RS14300 | -

Genes: WP_000115926.1, WP_000153502.1, WP_001309845.1, WP_001075682.1, WP_001065562.1, A1U9_RS14175, WP_001289182.1, WP_000799946.1, A1U9_RS03035, A1U9_RS14300, 1182675.3.5388.peg, WP_001230087.1, A1U9_RS00215, WP_000444561.1, WP_000624375.1, A1U9_RS0126485, A1U9_RS23265, WP_001309781.1, WP_000271154.1